ROS detoxification in Staphylococcus aureus M0144
Subsystem of AGORA2 Staphylococcus aureus M0144, a genome-scale metabolic model of Staphylococcus aureus M0144, version 2.01. It holds 3 reactions and 8 genes.

1. Superoxide Dismutase (SPODM), EC 1.15.1.1
   2 proton + 2 superoxide → Hydrogen peroxide + O2  (cytosol)
   Genes: (UG5_RS15705 or UG5_RS08505) or (UG5_RS08505 or UG5_RS15705)

2. hydrogen peroxide reductase (thioredoxin) (THIORDXi), EC 1.11.1.7
   Hydrogen peroxide + Reduced thioredoxin → 2 Water + Oxidized thioredoxin  (cytosol)
   Genes: UG5_RS07055 or UG5_RS13375 or UG5_RS11760 or UG5_RS04195 or UG5_RS11790

3. Hydrogen-Peroxide:Hydrogen-Peroxide Oxidoreductase Ec:1.11.1.6 (r0010)
   2 Hydrogen peroxide → 2 Water + O2  (cytosol)
   Genes: UG5_RS14335